Organism: Saccharomyces cerevisiae
Category: Metabolic

Description
The biosynthesis of cardiolipin (CL) begins in the endoplasmic reticulum. Glycerone phosphate interacts with an NADPH resulting in the release of NADP and glycerol 3-phosphate. Glycerol 3-phosphate reacts with glycerol-3-phosphate O-acyltransferase resulting in the release of 1-acyl-sn-glycerol 3-phosphate (lysophosphatidic acid or LysoPA). The resulting compound reacts with an acyl-CoA via lysophosphatidate acyltransferase, resulting in the release of a phosphatidic acid (PA or 1,2-diacyl-sn-glycerol 3-phosphate). Phosphatidic acid is transported to the mitochondrial outer membrane. Once in, it gets transported into the mitochondrial inner membrane. The phosphatidic acid reacts with cytidine triphosphate through a phosphatidate cytidyltransferase resulting in the release of a CDP-diacylglycerol (CDP-DG). The resulting compound reacts with a glycerol 3-phosphate through a CDP-diacylglycerol-glycerol-3-phosphate 3-phosphatidyltransferase resulting in the release of cytidine monophosphate and phosphatidylglycerophosphate (PGP). PGP reacts with phosphatidylglycerophosphatase GEP4 resulting in the release of phosphatidylglycerol (PG). PG reacts with a CDP-DG through a cardiolipin synthase resulting in the release of CL and cytidine monophosphate. Cardiolipin remodelling begins with the removal of an acyl chain to form 1-monolysocardiolipin (1-MLCL) via the lipase Cld1p. This is followed by the enzyme Taz1p transferring an acyl chain from a phospholipid (e.g. phosphatidylcholine) to reform cardiolipin.

Reactions and transport
1. Hydrogen Ion + Glycerone phosphate + NADPH => NADP + Glycerol 3-phosphate
2. (2E)-Hexadecenoyl-CoA + Glycerol 3-phosphate => Coenzyme A + 1-palmitoylglycerol 3-phosphate; enzyme: Glycerol-3-phosphate O-acyltransferase (GPT2, SCT1)
3. Palmityl-CoA + 1-palmitoylglycerol 3-phosphate => Coenzyme A + PA(12:0/12:0); enzyme: oleoyl-CoA: lysophosphatidate acyltransferase (LOA1, ALE1, TGL4, SLC1, TGL5)
4. Transport: PA(12:0/12:0) [Endoplasmic Reticulum] => PA(12:0/12:0) [Mitochondrial Outer Membrane]; transporter: ERMES COMPLEX (MMM1, MDM12, MDM10, MDM34)
5. Transport: PA(12:0/12:0) [Mitochondrial Outer Membrane] => PA(12:0/12:0) [Inner Membrane]; transporter: Ups1/Mdm35p heterodimer (UPS1, MDM35)
6. Cytidine triphosphate + Hydrogen Ion + PA(12:0/12:0) => CDP-DG(12:0/12:0) + Pyrophosphate; enzyme: Phosphatidate cytidylyltransferase (CDS1, TAM41); EC 2.7.7.41
7. CDP-DG(12:0/12:0) + Glycerol 3-phosphate => Cytidine monophosphate + PGP(12:0/12:0) + Hydrogen Ion; enzyme: CDP-diacylglycerol--glycerol-3-phosphate 3-phosphatidyltransferase (PGS1); EC 2.7.8.5
8. Water + PGP(12:0/12:0) => PG(12:0/12:0) + Phosphate; enzyme: Phosphatidylglycerophosphatase GEP4, mitochondrial (GEP4); EC 3.1.3.27
9. PG(12:0/12:0) + CDP-DG(18:1(11Z)/20:1(11Z)) => Cytidine monophosphate + Hydrogen Ion + CL(12:0/12:0/18:1(11Z)/20:1(11Z)); enzyme: Cardiolipin synthase (CMP-forming) (CRD1); EC 2.7.8.41
10. CL(12:0/12:0/18:1(11Z)/20:1(11Z)) => CL(12:0/12:0/18:1(11Z)/20:1(11Z)) (the change is not specified)
11. CL(12:0/12:0/18:1(11Z)/20:1(11Z)) => 1-MLCL(0:0/16:0/16:0/16:0); enzyme: lipase Cldp1 (CENPK1137D_3078)
12. 1-MLCL(0:0/16:0/16:0/16:0) => 2-MLCL(16:0/16:0/16:0/0:0)
13. 2-MLCL(16:0/16:0/16:0/0:0) => 2-MLCL(16:0/16:0/16:0/0:0) (the change is not specified)
14. 2-MLCL(16:0/16:0/16:0/0:0) => CL(12:0/12:0/18:1(11Z)/20:1(11Z)); enzyme: transacylase Taz1p (CENPK1137D_1833)

Proteins
Glycerol-3-phosphate O-acyltransferase 2 (GPT2, P36148); Glycerol-3-phosphate O-acyltransferase 1 (SCT1, P32784); acyl-CoA:lyso-phospholipid acyltransferase (ALE1, Q08548); Probable 1-acyl-sn-glycerol-3-phosphate acyltransferase (SLC1, P33333); Lipase 4 (TGL4, P36165); Lysophosphatidic acid:oleoyl-CoA acyltransferase 1 (LOA1, Q06508); Lipase 5 (TGL5, Q12043); CDP-diacylglycerol--glycerol-3-phosphate 3-phosphatidyltransferase (PGS1, P25578); Phosphatidate cytidylyltransferase, mitochondrial (TAM41, P53230); Phosphatidylglycerophosphatase GEP4, mitochondrial (GEP4, P38812); Protein UPS1, mitochondrial (UPS1, Q05776); Mitochondrial distribution and morphology protein 34 (MDM34, P53083); Phosphatidate cytidylyltransferase (CDS1, P38221); Mitochondrial distribution and morphology protein 35 (MDM35, O60200); Maintenance of mitochondrial morphology protein 1 (MMM1, P41800); Mitochondrial distribution and morphology protein 10 (MDM10, P18409); Mitochondrial distribution and morphology protein 12 (MDM12, Q92328); Cardiolipin synthase (CMP-forming) (CRD1, Q07560); lipase Cldp1 (CENPK1137D_3078, N1P9W4); transacylase Taz1p (CENPK1137D_1833, N1NWI7)

Metabolites
(2E)-Hexadecenoyl-CoA; 1-MLCL(0:0/16:0/16:0/16:0); 1-palmitoylglycerol 3-phosphate; 2-MLCL(16:0/16:0/16:0/0:0); CDP-DG(12:0/12:0); CDP-DG(18:1(11Z)/20:1(11Z)); CL(12:0/12:0/18:1(11Z)/20:1(11Z)); Coenzyme A; Cytidine monophosphate; Cytidine triphosphate; Glycerol 3-phosphate; Glycerone phosphate; Hydrogen Ion; NADP; NADPH; PA(12:0/12:0); PG(12:0/12:0); PGP(12:0/12:0); Palmityl-CoA; Phosphate; Pyrophosphate; Water

Pathway: Cardiolipin Biosynthesis CL(12:0/12:0/18:1(11Z)/20:1(11Z)) (SMP0005223, PW006021)